irreversible_cochliobolus_maize_leaf_community (niazchebuet/mazie_CH), a genome-scale metabolic model of an organism or community that the file does not name: subsystems with one or two reactions (part 4 of 4)
The model file names no subsystems; reactions are grouped by the subsystem or pathway that their identifiers have in BiGG, VMH, KEGG or MetaCyc, so a group may be only a fragment of its pathway.

(continued) GRMZM2G308351 or GRMZM2G141256 or GRMZM2G109743 or GRMZM2G141256 or GRMZM2G053958 or GRMZM2G141256 or GRMZM2G147191 or GRMZM2G141256 or GRMZM2G076981 or GRMZM2G141256 or GRMZM2G006119 or GRMZM2G141256 or GRMZM2G025885 or GRMZM2G141256 or GRMZM2G018037 or GRMZM2G141256 or GRMZM2G041694 or GRMZM2G141256 or sca1 or GRMZM2G141256 or gpm720 or GRMZM2G141256 or GRMZM2G043602 or GRMZM2G141256 or GRMZM2G128146 or GRMZM2G141256 or gl8 or GRMZM2G141256 or fdh1 or GRMZM2G141256 or adh2 or GRMZM2G141256 or GRMZM2G047800 or GRMZM2G141256 or GRMZM2G087323 or GRMZM2G141256 or GRMZM2G149272 or GRMZM2G141256 or GRMZM2G005107 or GRMZM2G141256 or GRMZM2G065171 or GRMZM2G141256 or GRMZM2G108338 or GRMZM2G141256 or GRMZM2G351023 or GRMZM2G141256 or GRMZM2G069523 or GRMZM2G141256 or GRMZM2G003692 or GRMZM2G141256 or GRMZM2G308463 or GRMZM2G141256 or GRMZM2G066840 or GRMZM2G141256 or GRMZM2G154007 or GRMZM2G141256 or GRMZM2G397055 or GRMZM2G141256 or GRMZM2G141799 or GRMZM2G141256 or ts2 or GRMZM2G141256
2. 5-exo-hydroxycamphor NAD+ oxidoreductase (rev)
   (+)-Bornane-2,5-Dione + NADH + H+ -> (+)-Exo-5-Hydroxycamphor + NAD  (q)
   Genes: GRMZM2G070279 or GRMZM2G002304 or GRMZM2G070279 or GRMZM2G344911 or GRMZM2G070279 or GRMZM2G445384 or GRMZM2G070279 or GRMZM2G018251 or GRMZM2G070279 or GRMZM2G316789 or GRMZM2G070279 or GRMZM2G374313 or GRMZM2G070279 or GRMZM2G097981 or GRMZM2G070279 or GRMZM2G000586 or GRMZM2G070279 or GRMZM2G403313 or GRMZM2G070279 or GRMZM2G152258 or GRMZM2G070279 or GRMZM2G358051 or GRMZM2G070279 or GRMZM2G135277 or GRMZM2G070279 or GRMZM2G118183 or GRMZM2G070279 or GRMZM2G416110 or GRMZM2G070279 or GRMZM2G099696 or GRMZM2G070279 or GRMZM2G025243 or GRMZM2G070279 or GRMZM2G059361 or GRMZM2G070279 or GRMZM5G853065 or GRMZM2G070279 or GRMZM2G141256 or GRMZM2G070279 or GRMZM2G128577 or GRMZM2G070279 or GRMZM2G308351 or GRMZM2G070279 or GRMZM2G109743 or GRMZM2G070279 or GRMZM2G053958 or GRMZM2G070279 or GRMZM2G147191 or GRMZM2G070279 or GRMZM2G076981 or GRMZM2G070279 or GRMZM2G006119 or GRMZM2G070279 or GRMZM2G025885 or GRMZM2G070279 or GRMZM2G018037 or GRMZM2G070279 or GRMZM2G041694 or GRMZM2G070279 or sca1 or GRMZM2G070279 or gpm720 or GRMZM2G070279 or GRMZM2G043602 or GRMZM2G070279 or GRMZM2G128146 or GRMZM2G070279 or gl8 or GRMZM2G070279 or fdh1 or GRMZM2G070279 or adh2 or GRMZM2G070279 or GRMZM2G047800 or GRMZM2G070279 or GRMZM2G087323 or GRMZM2G070279 or GRMZM2G149272 or GRMZM2G070279 or GRMZM2G005107 or GRMZM2G070279 or GRMZM2G065171 or GRMZM2G070279 or GRMZM2G108338 or GRMZM2G070279 or GRMZM2G351023 or GRMZM2G070279 or GRMZM2G069523 or GRMZM2G070279 or GRMZM2G003692 or GRMZM2G070279 or GRMZM2G308463 or GRMZM2G070279 or GRMZM2G066840 or GRMZM2G070279 or GRMZM2G154007 or GRMZM2G070279 or GRMZM2G397055 or GRMZM2G070279 or GRMZM2G141799 or GRMZM2G070279 or ts2 or GRMZM2G070279 or GRMZM2G464885 or GRMZM2G070279 or GRMZM2G152981 or GRMZM2G070279 or GRMZM2G152975 or GRMZM2G070279 or GRMZM2G115442 or GRMZM2G070279 or adh1 or GRMZM2G070279 or GRMZM2G156739 or GRMZM2G002304 or GRMZM2G344911 or GRMZM2G002304 or GRMZM2G445384 or GRMZM2G002304 or GRMZM2G018251 or GRMZM2G002304 or GRMZM2G316789 or GRMZM2G002304 or GRMZM2G374313 or GRMZM2G002304 or GRMZM2G097981 or GRMZM2G002304 or GRMZM2G000586 or GRMZM2G002304 or GRMZM2G403313 or GRMZM2G002304 or GRMZM2G152258 or GRMZM2G002304 or GRMZM2G358051 or GRMZM2G002304 or GRMZM2G135277 or GRMZM2G002304 or GRMZM2G118183 or GRMZM2G002304 or GRMZM2G416110 or GRMZM2G002304 or GRMZM2G099696 or GRMZM2G002304 or GRMZM2G025243 or GRMZM2G002304 or GRMZM2G059361 or GRMZM2G002304 or GRMZM5G853065 or GRMZM2G002304 or GRMZM2G141256 or GRMZM2G002304 or GRMZM2G128577 or GRMZM2G002304 or GRMZM2G308351 or GRMZM2G002304 or GRMZM2G109743 or GRMZM2G002304 or GRMZM2G053958 or GRMZM2G002304 or GRMZM2G147191 or GRMZM2G002304 or GRMZM2G076981 or GRMZM2G002304 or GRMZM2G006119 or GRMZM2G002304 or GRMZM2G025885 or GRMZM2G002304 or GRMZM2G018037 or GRMZM2G002304 or GRMZM2G041694 or GRMZM2G002304 or sca1 or GRMZM2G002304 or gpm720 or GRMZM2G002304 or GRMZM2G043602 or GRMZM2G002304 or GRMZM2G128146 or GRMZM2G002304 or gl8 or GRMZM2G002304 or fdh1 or GRMZM2G002304 or adh2 or GRMZM2G002304 or GRMZM2G047800 or GRMZM2G002304 or GRMZM2G087323 or GRMZM2G002304 or GRMZM2G149272 or GRMZM2G002304 or GRMZM2G005107 or GRMZM2G002304 or GRMZM2G065171 or GRMZM2G002304 or GRMZM2G108338 or GRMZM2G002304 or GRMZM2G351023 or GRMZM2G002304 or GRMZM2G069523 or GRMZM2G002304 or GRMZM2G003692 or GRMZM2G002304 or GRMZM2G308463 or GRMZM2G002304 or GRMZM2G066840 or GRMZM2G002304 or GRMZM2G154007 or GRMZM2G002304 or GRMZM2G397055 or GRMZM2G002304 or GRMZM2G141799 or GRMZM2G002304 or ts2 or GRMZM2G002304 or GRMZM2G464885 or GRMZM2G002304 or GRMZM2G152981 or GRMZM2G002304 or GRMZM2G152975 or GRMZM2G002304 or GRMZM2G115442 or GRMZM2G002304 or adh1 or GRMZM2G002304 or GRMZM2G156739 or GRMZM2G344911 or GRMZM2G445384 or GRMZM2G344911 or GRMZM2G018251 or GRMZM2G344911 or GRMZM2G316789 or GRMZM2G344911 or GRMZM2G374313 or GRMZM2G344911 or GRMZM2G097981 or GRMZM2G344911 or GRMZM2G000586 or GRMZM2G344911 or GRMZM2G403313 or GRMZM2G344911 or GRMZM2G152258 or GRMZM2G344911 or GRMZM2G358051 or GRMZM2G344911 or GRMZM2G135277 or GRMZM2G344911 or GRMZM2G118183 or GRMZM2G344911 or GRMZM2G416110 or GRMZM2G344911 or GRMZM2G099696 or GRMZM2G344911 or GRMZM2G025243 or GRMZM2G344911 or GRMZM2G059361 or GRMZM2G344911 or GRMZM5G853065 or GRMZM2G344911 or GRMZM2G141256 or GRMZM2G344911 or GRMZM2G128577 or GRMZM2G344911 or GRMZM2G308351 or GRMZM2G344911 or GRMZM2G109743 or GRMZM2G344911 or GRMZM2G053958 or GRMZM2G344911 or GRMZM2G147191 or GRMZM2G344911 or GRMZM2G076981 or GRMZM2G344911 or GRMZM2G006119 or GRMZM2G344911 or GRMZM2G025885 or GRMZM2G344911 or GRMZM2G018037 or GRMZM2G344911 or GRMZM2G041694 or GRMZM2G344911 or sca1 or GRMZM2G344911 or gpm720 or GRMZM2G344911 or GRMZM2G043602 or GRMZM2G344911 or GRMZM2G128146 or GRMZM2G344911 or gl8 or GRMZM2G344911 or fdh1 or GRMZM2G344911 or adh2 or GRMZM2G344911 or GRMZM2G047800 or GRMZM2G344911 or GRMZM2G087323 or GRMZM2G344911 or GRMZM2G149272 or GRMZM2G344911 or GRMZM2G005107 or GRMZM2G344911 or GRMZM2G065171 or GRMZM2G344911 or GRMZM2G108338 or GRMZM2G344911 or GRMZM2G351023 or GRMZM2G344911 or GRMZM2G069523 or GRMZM2G344911 or GRMZM2G003692 or GRMZM2G344911 or GRMZM2G308463 or GRMZM2G344911 or GRMZM2G066840 or GRMZM2G344911 or GRMZM2G154007 or GRMZM2G344911 or GRMZM2G397055 or GRMZM2G344911 or GRMZM2G141799 or GRMZM2G344911 or ts2 or GRMZM2G344911 or GRMZM2G464885 or GRMZM2G344911 or GRMZM2G152981 or GRMZM2G344911 or GRMZM2G152975 or GRMZM2G344911 or GRMZM2G115442 or GRMZM2G344911 or adh1 or GRMZM2G344911 or GRMZM2G156739 or GRMZM2G445384 or GRMZM2G018251 or GRMZM2G445384 or GRMZM2G316789 or GRMZM2G445384 or GRMZM2G374313 or GRMZM2G445384 or GRMZM2G097981 or GRMZM2G445384 or GRMZM2G000586 or GRMZM2G445384 or GRMZM2G403313 or GRMZM2G445384 or GRMZM2G152258 or GRMZM2G445384 or GRMZM2G358051 or GRMZM2G445384 or GRMZM2G135277 or GRMZM2G445384 or GRMZM2G118183 or GRMZM2G445384 or GRMZM2G416110 or GRMZM2G445384 or GRMZM2G099696 or GRMZM2G445384 or GRMZM2G025243 or GRMZM2G445384 or GRMZM2G059361 or GRMZM2G445384 or GRMZM5G853065 or GRMZM2G445384 or GRMZM2G141256 or GRMZM2G445384 or GRMZM2G128577 or GRMZM2G445384 or GRMZM2G308351 or GRMZM2G445384 or GRMZM2G109743 or GRMZM2G445384 or GRMZM2G053958 or GRMZM2G445384 or GRMZM2G147191 or GRMZM2G445384 or GRMZM2G076981 or GRMZM2G445384 or GRMZM2G006119 or GRMZM2G445384 or GRMZM2G025885 or GRMZM2G445384 or GRMZM2G018037 or GRMZM2G445384 or GRMZM2G041694 or GRMZM2G445384 or sca1 or GRMZM2G445384 or gpm720 or GRMZM2G445384 or GRMZM2G043602 or GRMZM2G445384 or GRMZM2G128146 or GRMZM2G445384 or gl8 or GRMZM2G445384 or fdh1 or GRMZM2G445384 or adh2 or GRMZM2G445384 or GRMZM2G047800 or GRMZM2G445384 or GRMZM2G087323 or GRMZM2G445384 or GRMZM2G149272 or GRMZM2G445384 or GRMZM2G005107 or GRMZM2G445384 or GRMZM2G065171 or GRMZM2G445384 or GRMZM2G108338 or GRMZM2G445384 or GRMZM2G351023 or GRMZM2G445384 or GRMZM2G069523 or GRMZM2G445384 or GRMZM2G003692 or GRMZM2G445384 or GRMZM2G308463 or GRMZM2G445384 or GRMZM2G066840 or GRMZM2G445384 or GRMZM2G154007 or GRMZM2G445384 or GRMZM2G397055 or GRMZM2G445384 or GRMZM2G141799 or GRMZM2G445384 or ts2 or GRMZM2G445384 or GRMZM2G464885 or GRMZM2G445384 or GRMZM2G152981 or GRMZM2G445384 or GRMZM2G152975 or GRMZM2G445384 or GRMZM2G115442 or GRMZM2G445384 or adh1 or GRMZM2G445384 or GRMZM2G156739 or GRMZM2G018251 or GRMZM2G316789 or GRMZM2G018251 or GRMZM2G374313 or GRMZM2G018251 or GRMZM2G097981 or GRMZM2G018251 or GRMZM2G000586 or GRMZM2G018251 or GRMZM2G403313 or GRMZM2G018251 or GRMZM2G152258 or GRMZM2G018251 or GRMZM2G358051 or GRMZM2G018251 or GRMZM2G135277 or GRMZM2G018251 or GRMZM2G118183 or GRMZM2G018251 or GRMZM2G416110 or GRMZM2G018251 or GRMZM2G099696 or GRMZM2G018251 or GRMZM2G025243 or GRMZM2G018251 or GRMZM2G059361 or GRMZM2G018251 or GRMZM5G853065 or GRMZM2G018251 or GRMZM2G141256 or GRMZM2G018251 or GRMZM2G128577 or GRMZM2G018251 or GRMZM2G308351 or GRMZM2G018251 or GRMZM2G109743 or GRMZM2G018251 or GRMZM2G053958 or GRMZM2G018251 or GRMZM2G147191 or GRMZM2G018251 or GRMZM2G076981 or GRMZM2G018251 or GRMZM2G006119 or GRMZM2G018251 or GRMZM2G025885 or GRMZM2G018251 or GRMZM2G018037 or GRMZM2G018251 or GRMZM2G041694 or GRMZM2G018251 or sca1 or GRMZM2G018251 or gpm720 or GRMZM2G018251 or GRMZM2G043602 or GRMZM2G018251 or GRMZM2G128146 or GRMZM2G018251 or gl8 or GRMZM2G018251 or fdh1 or GRMZM2G018251 or adh2 or GRMZM2G018251 or GRMZM2G047800 or GRMZM2G018251 or GRMZM2G087323 or GRMZM2G018251 or GRMZM2G149272 or GRMZM2G018251 or GRMZM2G005107 or GRMZM2G018251 or GRMZM2G065171 or GRMZM2G018251 or GRMZM2G108338 or GRMZM2G018251 or GRMZM2G351023 or GRMZM2G018251 or GRMZM2G069523 or GRMZM2G018251 or GRMZM2G003692 or GRMZM2G018251 or GRMZM2G308463 or GRMZM2G018251 or GRMZM2G066840 or GRMZM2G018251 or GRMZM2G154007 or GRMZM2G018251 or GRMZM2G397055 or GRMZM2G018251 or GRMZM2G141799 or GRMZM2G018251 or ts2 or GRMZM2G018251 or GRMZM2G464885 or GRMZM2G018251 or GRMZM2G152981 or GRMZM2G018251 or GRMZM2G152975 or GRMZM2G018251 or GRMZM2G115442 or GRMZM2G018251 or adh1 or GRMZM2G018251 or GRMZM2G156739 or GRMZM2G316789 or GRMZM2G374313 or GRMZM2G316789 or GRMZM2G097981 or GRMZM2G316789 or GRMZM2G000586 or GRMZM2G316789 or GRMZM2G403313 or GRMZM2G316789 or GRMZM2G152258 or GRMZM2G316789 or GRMZM2G358051 or GRMZM2G316789 or GRMZM2G135277 or GRMZM2G316789 or GRMZM2G118183 or GRMZM2G316789 or GRMZM2G416110 or GRMZM2G316789 or GRMZM2G099696 or GRMZM2G316789 or GRMZM2G025243 or GRMZM2G316789 or GRMZM2G059361 or GRMZM2G316789 or GRMZM5G853065 or GRMZM2G316789 or GRMZM2G141256 or GRMZM2G316789 or GRMZM2G128577 or GRMZM2G316789 or GRMZM2G308351 or GRMZM2G316789 or GRMZM2G109743 or GRMZM2G316789 or GRMZM2G053958 or GRMZM2G316789 or GRMZM2G147191 or GRMZM2G316789 or GRMZM2G076981 or GRMZM2G316789 or GRMZM2G006119 or GRMZM2G316789 or GRMZM2G025885 or GRMZM2G316789 or GRMZM2G018037 or GRMZM2G316789 or GRMZM2G041694 or GRMZM2G316789 or sca1 or GRMZM2G316789 or gpm720 or GRMZM2G316789 or GRMZM2G043602 or GRMZM2G316789 or GRMZM2G128146 or GRMZM2G316789 or gl8 or GRMZM2G316789 or fdh1 or GRMZM2G316789 or adh2 or GRMZM2G316789 or GRMZM2G047800 or GRMZM2G316789 or GRMZM2G087323 or GRMZM2G316789 or GRMZM2G149272 or GRMZM2G316789 or GRMZM2G005107 or GRMZM2G316789 or GRMZM2G065171 or GRMZM2G316789 or GRMZM2G108338 or GRMZM2G316789 or GRMZM2G351023 or GRMZM2G316789 or GRMZM2G069523 or GRMZM2G316789 or GRMZM2G003692 or GRMZM2G316789 or GRMZM2G308463 or GRMZM2G316789 or GRMZM2G066840 or GRMZM2G316789 or GRMZM2G154007 or GRMZM2G316789 or GRMZM2G397055 or GRMZM2G316789 or GRMZM2G141799 or GRMZM2G316789 or ts2 or GRMZM2G316789 or GRMZM2G464885 or GRMZM2G316789 or GRMZM2G152981 or GRMZM2G316789 or GRMZM2G152975 or GRMZM2G316789 or GRMZM2G115442 or GRMZM2G316789 or adh1 or GRMZM2G316789 or GRMZM2G156739 or GRMZM2G374313 or GRMZM2G097981 or GRMZM2G374313 or GRMZM2G000586 or GRMZM2G374313 or GRMZM2G403313 or GRMZM2G374313 or GRMZM2G152258 or GRMZM2G374313 or GRMZM2G358051 or GRMZM2G374313 or GRMZM2G135277 or GRMZM2G374313 or GRMZM2G118183 or GRMZM2G374313 or GRMZM2G416110 or GRMZM2G374313 or GRMZM2G099696 or GRMZM2G374313 or GRMZM2G025243 or GRMZM2G374313 or GRMZM2G059361 or GRMZM2G374313 or GRMZM5G853065 or GRMZM2G374313 or GRMZM2G141256 or GRMZM2G374313 or GRMZM2G128577 or GRMZM2G374313 or GRMZM2G308351 or GRMZM2G374313 or GRMZM2G109743 or GRMZM2G374313 or GRMZM2G053958 or GRMZM2G374313 or GRMZM2G147191 or GRMZM2G374313 or GRMZM2G076981 or GRMZM2G374313 or GRMZM2G006119 or GRMZM2G374313 or GRMZM2G025885 or GRMZM2G374313 or GRMZM2G018037 or GRMZM2G374313 or GRMZM2G041694 or GRMZM2G374313 or sca1 or GRMZM2G374313 or gpm720 or GRMZM2G374313 or GRMZM2G043602 or GRMZM2G374313 or GRMZM2G128146 or GRMZM2G374313 or gl8 or GRMZM2G374313 or fdh1 or GRMZM2G374313 or adh2 or GRMZM2G374313 or GRMZM2G047800 or GRMZM2G374313 or GRMZM2G087323 or GRMZM2G374313 or GRMZM2G149272 or GRMZM2G374313 or GRMZM2G005107 or GRMZM2G374313 or GRMZM2G065171 or GRMZM2G374313 or GRMZM2G108338 or GRMZM2G374313 or GRMZM2G351023 or GRMZM2G374313 or GRMZM2G069523 or GRMZM2G374313 or GRMZM2G003692 or GRMZM2G374313 or GRMZM2G308463 or GRMZM2G374313 or GRMZM2G066840 or GRMZM2G374313 or GRMZM2G154007 or GRMZM2G374313 or GRMZM2G397055 or GRMZM2G374313 or GRMZM2G141799 or GRMZM2G374313 or ts2 or GRMZM2G374313 or GRMZM2G464885 or GRMZM2G374313 or GRMZM2G152981 or GRMZM2G374313 or GRMZM2G152975 or GRMZM2G374313 or GRMZM2G115442 or GRMZM2G374313 or adh1 or GRMZM2G374313 or GRMZM2G156739 or GRMZM2G097981 or GRMZM2G000586 or GRMZM2G097981 or GRMZM2G403313 or GRMZM2G097981 or GRMZM2G152258 or GRMZM2G097981 or GRMZM2G358051 or GRMZM2G097981 or GRMZM2G135277 or GRMZM2G097981 or GRMZM2G118183 or GRMZM2G097981 or GRMZM2G416110 or GRMZM2G097981 or GRMZM2G099696 or GRMZM2G097981 or GRMZM2G025243 or GRMZM2G097981 or GRMZM2G059361 or GRMZM2G097981 or GRMZM5G853065 or GRMZM2G097981 or GRMZM2G141256 or GRMZM2G097981 or GRMZM2G128577 or GRMZM2G097981 or GRMZM2G308351 or GRMZM2G097981 or GRMZM2G109743 or GRMZM2G097981 or GRMZM2G053958 or GRMZM2G097981 or GRMZM2G147191 or GRMZM2G097981 or GRMZM2G076981 or GRMZM2G097981 or GRMZM2G006119 or GRMZM2G097981 or GRMZM2G025885 or GRMZM2G097981 or GRMZM2G018037 or GRMZM2G097981 or GRMZM2G041694 or GRMZM2G097981 or sca1 or GRMZM2G097981 or gpm720 or GRMZM2G097981 or GRMZM2G043602 or GRMZM2G097981 or GRMZM2G128146 or GRMZM2G097981 or gl8 or GRMZM2G097981 or fdh1 or GRMZM2G097981 or adh2 or GRMZM2G097981 or GRMZM2G047800 or GRMZM2G097981 or GRMZM2G087323 or GRMZM2G097981 or GRMZM2G149272 or GRMZM2G097981 or GRMZM2G005107 or GRMZM2G097981 or GRMZM2G065171 or GRMZM2G097981 or GRMZM2G108338 or GRMZM2G097981 or GRMZM2G351023 or GRMZM2G097981 or GRMZM2G069523 or GRMZM2G097981 or GRMZM2G003692 or GRMZM2G097981 or GRMZM2G308463 or GRMZM2G097981 or GRMZM2G066840 or GRMZM2G097981 or GRMZM2G154007 or GRMZM2G097981 or GRMZM2G397055 or GRMZM2G097981 or GRMZM2G141799 or GRMZM2G097981 or ts2 or GRMZM2G097981 or GRMZM2G464885 or GRMZM2G097981 or GRMZM2G152981 or GRMZM2G097981 or GRMZM2G152975 or GRMZM2G097981 or GRMZM2G115442 or GRMZM2G097981 or adh1 or GRMZM2G097981 or GRMZM2G156739 or GRMZM2G000586 or GRMZM2G403313 or GRMZM2G000586 or GRMZM2G152258 or GRMZM2G000586 or GRMZM2G358051 or GRMZM2G000586 or GRMZM2G135277 or GRMZM2G000586 or GRMZM2G118183 or GRMZM2G000586 or GRMZM2G416110 or GRMZM2G000586 or GRMZM2G099696 or GRMZM2G000586 or GRMZM2G025243 or GRMZM2G000586 or GRMZM2G059361 or GRMZM2G000586 or GRMZM5G853065 or GRMZM2G000586 or GRMZM2G141256 or GRMZM2G000586 or GRMZM2G128577 or GRMZM2G000586 or GRMZM2G308351 or GRMZM2G000586 or GRMZM2G109743 or GRMZM2G000586 or GRMZM2G053958 or GRMZM2G000586 or GRMZM2G147191 or GRMZM2G000586 or GRMZM2G076981 or GRMZM2G000586 or GRMZM2G006119 or GRMZM2G000586 or GRMZM2G025885 or GRMZM2G000586 or GRMZM2G018037 or GRMZM2G000586 or GRMZM2G041694 or GRMZM2G000586 or sca1 or GRMZM2G000586 or gpm720 or GRMZM2G000586 or GRMZM2G043602 or GRMZM2G000586 or GRMZM2G128146 or GRMZM2G000586 or gl8 or GRMZM2G000586 or fdh1 or GRMZM2G000586 or adh2 or GRMZM2G000586 or GRMZM2G047800 or GRMZM2G000586 or GRMZM2G087323 or GRMZM2G000586 or GRMZM2G149272 or GRMZM2G000586 or GRMZM2G005107 or GRMZM2G000586 or GRMZM2G065171 or GRMZM2G000586 or GRMZM2G108338 or GRMZM2G000586 or GRMZM2G351023 or GRMZM2G000586 or GRMZM2G069523 or GRMZM2G000586 or GRMZM2G003692 or GRMZM2G000586 or GRMZM2G308463 or GRMZM2G000586 or GRMZM2G066840 or GRMZM2G000586 or GRMZM2G154007 or GRMZM2G000586 or GRMZM2G397055 or GRMZM2G000586 or GRMZM2G141799 or GRMZM2G000586 or ts2 or GRMZM2G000586 or GRMZM2G464885 or GRMZM2G000586 or GRMZM2G152981 or GRMZM2G000586 or GRMZM2G152975 or GRMZM2G000586 or GRMZM2G115442 or GRMZM2G000586 or adh1 or GRMZM2G000586 or GRMZM2G156739 or GRMZM2G403313 or GRMZM2G152258 or GRMZM2G403313 or GRMZM2G358051 or GRMZM2G403313 or GRMZM2G135277 or GRMZM2G403313 or GRMZM2G118183 or GRMZM2G403313 or GRMZM2G416110 or GRMZM2G403313 or GRMZM2G099696 or GRMZM2G403313 or GRMZM2G025243 or GRMZM2G403313 or GRMZM2G059361 or GRMZM2G403313 or GRMZM5G853065 or GRMZM2G403313 or GRMZM2G141256 or GRMZM2G403313 or GRMZM2G128577 or GRMZM2G403313 or GRMZM2G308351 or GRMZM2G403313 or GRMZM2G109743 or GRMZM2G403313 or GRMZM2G053958 or GRMZM2G403313 or GRMZM2G147191 or GRMZM2G403313 or GRMZM2G076981 or GRMZM2G403313 or GRMZM2G006119 or GRMZM2G403313 or GRMZM2G025885 or GRMZM2G403313 or GRMZM2G018037 or GRMZM2G403313 or GRMZM2G041694 or GRMZM2G403313 or sca1 or GRMZM2G403313 or gpm720 or GRMZM2G403313 or GRMZM2G043602 or GRMZM2G403313 or GRMZM2G128146 or GRMZM2G403313 or gl8 or GRMZM2G403313 or fdh1 or GRMZM2G403313 or adh2 or GRMZM2G403313 or GRMZM2G047800 or GRMZM2G403313 or GRMZM2G087323 or GRMZM2G403313 or GRMZM2G149272 or GRMZM2G403313 or GRMZM2G005107 or GRMZM2G403313 or GRMZM2G065171 or GRMZM2G403313 or GRMZM2G108338 or GRMZM2G403313 or GRMZM2G351023 or GRMZM2G403313 or GRMZM2G069523 or GRMZM2G403313 or GRMZM2G003692 or GRMZM2G403313 or GRMZM2G308463 or GRMZM2G403313 or GRMZM2G066840 or GRMZM2G403313 or GRMZM2G154007 or GRMZM2G403313 or GRMZM2G397055 or GRMZM2G403313 or GRMZM2G141799 or GRMZM2G403313 or ts2 or GRMZM2G403313 or GRMZM2G464885 or GRMZM2G403313 or GRMZM2G152981 or GRMZM2G403313 or GRMZM2G152975 or GRMZM2G403313 or GRMZM2G115442 or GRMZM2G403313 or adh1 or GRMZM2G403313 or GRMZM2G156739 or GRMZM2G152258 or GRMZM2G358051 or GRMZM2G152258 or GRMZM2G135277 or GRMZM2G152258 or GRMZM2G118183 or GRMZM2G152258 or GRMZM2G416110 or GRMZM2G152258 or GRMZM2G099696 or GRMZM2G152258 or GRMZM2G025243 or GRMZM2G152258 or GRMZM2G059361 or GRMZM2G152258 or GRMZM5G853065 or GRMZM2G152258 or GRMZM2G141256 or GRMZM2G152258 or GRMZM2G128577 or GRMZM2G152258 or GRMZM2G308351 or GRMZM2G152258 or GRMZM2G109743 or GRMZM2G152258 or GRMZM2G053958 or GRMZM2G152258 or GRMZM2G147191 or GRMZM2G152258 or GRMZM2G076981 or GRMZM2G152258 or GRMZM2G006119 or GRMZM2G152258 or GRMZM2G025885 or GRMZM2G152258 or GRMZM2G018037 or GRMZM2G152258 or GRMZM2G041694 or GRMZM2G152258 or sca1 or GRMZM2G152258 or gpm720 or GRMZM2G152258 or GRMZM2G043602 or GRMZM2G152258 or GRMZM2G128146 or GRMZM2G152258 or gl8 or GRMZM2G152258 or fdh1 or GRMZM2G152258 or adh2 or GRMZM2G152258 or GRMZM2G047800 or GRMZM2G152258 or GRMZM2G087323 or GRMZM2G152258 or GRMZM2G149272 or GRMZM2G152258 or GRMZM2G005107 or GRMZM2G152258 or GRMZM2G065171 or GRMZM2G152258 or GRMZM2G108338 or GRMZM2G152258 or GRMZM2G351023 or GRMZM2G152258 or GRMZM2G069523 or GRMZM2G152258 or GRMZM2G003692 or GRMZM2G152258 or GRMZM2G308463 or GRMZM2G152258 or GRMZM2G066840 or GRMZM2G152258 or GRMZM2G154007 or GRMZM2G152258 or GRMZM2G397055 or GRMZM2G152258 or GRMZM2G141799 or GRMZM2G152258 or ts2 or GRMZM2G152258 or GRMZM2G464885 or GRMZM2G152258 or GRMZM2G152981 or GRMZM2G152258 or GRMZM2G152975 or GRMZM2G152258 or GRMZM2G115442 or GRMZM2G152258 or adh1 or GRMZM2G152258 or GRMZM2G156739 or GRMZM2G358051 or GRMZM2G135277 or GRMZM2G358051 or GRMZM2G118183 or GRMZM2G358051 or GRMZM2G416110 or GRMZM2G358051 or GRMZM2G099696 or GRMZM2G358051 or GRMZM2G025243 or GRMZM2G358051 or GRMZM2G059361 or GRMZM2G358051 or GRMZM5G853065 or GRMZM2G358051 or GRMZM2G141256 or GRMZM2G358051 or GRMZM2G128577 or GRMZM2G358051 or GRMZM2G308351 or GRMZM2G358051 or GRMZM2G109743 or GRMZM2G358051 or GRMZM2G053958 or GRMZM2G358051 or GRMZM2G147191 or GRMZM2G358051 or GRMZM2G076981 or GRMZM2G358051 or GRMZM2G006119 or GRMZM2G358051 or GRMZM2G025885 or GRMZM2G358051 or GRMZM2G018037 or GRMZM2G358051 or GRMZM2G041694 or GRMZM2G358051 or sca1 or GRMZM2G358051 or gpm720 or GRMZM2G358051 or GRMZM2G043602 or GRMZM2G358051 or GRMZM2G128146 or GRMZM2G358051 or gl8 or GRMZM2G358051 or fdh1 or GRMZM2G358051 or adh2 or GRMZM2G358051 or GRMZM2G047800 or GRMZM2G358051 or GRMZM2G087323 or GRMZM2G358051 or GRMZM2G149272 or GRMZM2G358051 or GRMZM2G005107 or GRMZM2G358051 or GRMZM2G065171 or GRMZM2G358051 or GRMZM2G108338 or GRMZM2G358051 or GRMZM2G351023 or GRMZM2G358051 or GRMZM2G069523 or GRMZM2G358051 or GRMZM2G003692 or GRMZM2G358051 or GRMZM2G308463 or GRMZM2G358051 or GRMZM2G066840 or GRMZM2G358051 or GRMZM2G154007 or GRMZM2G358051 or GRMZM2G397055 or GRMZM2G358051 or GRMZM2G141799 or GRMZM2G358051 or ts2 or GRMZM2G358051 or GRMZM2G464885 or GRMZM2G358051 or GRMZM2G152981 or GRMZM2G358051 or GRMZM2G152975 or GRMZM2G358051 or GRMZM2G115442 or GRMZM2G358051 or adh1 or GRMZM2G358051 or GRMZM2G156739 or GRMZM2G135277 or GRMZM2G118183 or GRMZM2G135277 or GRMZM2G416110 or GRMZM2G135277 or GRMZM2G099696 or GRMZM2G135277 or GRMZM2G025243 or GRMZM2G135277 or GRMZM2G059361 or GRMZM2G135277 or GRMZM5G853065 or GRMZM2G135277 or GRMZM2G141256 or GRMZM2G135277 or GRMZM2G128577 or GRMZM2G135277 or GRMZM2G308351 or GRMZM2G135277 or GRMZM2G109743 or GRMZM2G135277 or GRMZM2G053958 or GRMZM2G135277 or GRMZM2G147191 or GRMZM2G135277 or GRMZM2G076981 or GRMZM2G135277 or GRMZM2G006119 or GRMZM2G135277 or GRMZM2G025885 or GRMZM2G135277 or GRMZM2G018037 or GRMZM2G135277 or GRMZM2G041694 or GRMZM2G135277 or sca1 or GRMZM2G135277 or gpm720 or GRMZM2G135277 or GRMZM2G043602 or GRMZM2G135277 or GRMZM2G128146 or GRMZM2G135277 or gl8 or GRMZM2G135277 or fdh1 or GRMZM2G135277 or adh2 or GRMZM2G135277 or GRMZM2G047800 or GRMZM2G135277 or GRMZM2G087323 or GRMZM2G135277 or GRMZM2G149272 or GRMZM2G135277 or GRMZM2G005107 or GRMZM2G135277 or GRMZM2G065171 or GRMZM2G135277 or GRMZM2G108338 or GRMZM2G135277 or GRMZM2G351023 or GRMZM2G135277 or GRMZM2G069523 or GRMZM2G135277 or GRMZM2G003692 or GRMZM2G135277 or GRMZM2G308463 or GRMZM2G135277 or GRMZM2G066840 or GRMZM2G135277 or GRMZM2G154007 or GRMZM2G135277 or GRMZM2G397055 or GRMZM2G135277 or GRMZM2G141799 or GRMZM2G135277 or ts2 or GRMZM2G135277 or GRMZM2G464885 or GRMZM2G135277 or GRMZM2G152981 or GRMZM2G135277 or GRMZM2G152975 or GRMZM2G135277 or GRMZM2G115442 or GRMZM2G135277 or adh1 or GRMZM2G135277 or GRMZM2G156739 or GRMZM2G118183 or GRMZM2G416110 or GRMZM2G118183 or GRMZM2G099696 or GRMZM2G118183 or GRMZM2G025243 or GRMZM2G118183 or GRMZM2G059361 or GRMZM2G118183 or GRMZM5G853065 or GRMZM2G118183 or GRMZM2G141256 or GRMZM2G118183 or GRMZM2G128577 or GRMZM2G118183 or GRMZM2G308351 or GRMZM2G118183 or GRMZM2G109743 or GRMZM2G118183 or GRMZM2G053958 or GRMZM2G118183 or GRMZM2G147191 or GRMZM2G118183 or GRMZM2G076981 or GRMZM2G118183 or GRMZM2G006119 or GRMZM2G118183 or GRMZM2G025885 or GRMZM2G118183 or GRMZM2G018037 or GRMZM2G118183 or GRMZM2G041694 or GRMZM2G118183 or sca1 or GRMZM2G118183 or gpm720 or GRMZM2G118183 or GRMZM2G043602 or GRMZM2G118183 or GRMZM2G128146 or GRMZM2G118183 or gl8 or GRMZM2G118183 or fdh1 or GRMZM2G118183 or adh2 or GRMZM2G118183 or GRMZM2G047800 or GRMZM2G118183 or GRMZM2G087323 or GRMZM2G118183 or GRMZM2G149272 or GRMZM2G118183 or GRMZM2G005107 or GRMZM2G118183 or GRMZM2G065171 or GRMZM2G118183 or GRMZM2G108338 or GRMZM2G118183 or GRMZM2G351023 or GRMZM2G118183 or GRMZM2G069523 or GRMZM2G118183 or GRMZM2G003692 or GRMZM2G118183 or GRMZM2G308463 or GRMZM2G118183 or GRMZM2G066840 or GRMZM2G118183 or GRMZM2G154007 or GRMZM2G118183 or GRMZM2G397055 or GRMZM2G118183 or GRMZM2G141799 or GRMZM2G118183 or ts2 or GRMZM2G118183 or GRMZM2G464885 or GRMZM2G118183 or GRMZM2G152981 or GRMZM2G118183 or GRMZM2G152975 or GRMZM2G118183 or GRMZM2G115442 or GRMZM2G118183 or adh1 or GRMZM2G118183 or GRMZM2G156739 or GRMZM2G416110 or GRMZM2G099696 or GRMZM2G416110 or GRMZM2G025243 or GRMZM2G416110 or GRMZM2G059361 or GRMZM2G416110 or GRMZM5G853065 or GRMZM2G416110 or GRMZM2G141256 or GRMZM2G416110 or GRMZM2G128577 or GRMZM2G416110 or GRMZM2G308351 or GRMZM2G416110 or GRMZM2G109743 or GRMZM2G416110 or GRMZM2G053958 or GRMZM2G416110 or GRMZM2G147191 or GRMZM2G416110 or GRMZM2G076981 or GRMZM2G416110 or GRMZM2G006119 or GRMZM2G416110 or GRMZM2G025885 or GRMZM2G416110 or GRMZM2G018037 or GRMZM2G416110 or GRMZM2G041694 or GRMZM2G416110 or sca1 or GRMZM2G416110 or gpm720 or GRMZM2G416110 or GRMZM2G043602 or GRMZM2G416110 or GRMZM2G128146 or GRMZM2G416110 or gl8 or GRMZM2G416110 or fdh1 or GRMZM2G416110 or adh2 or GRMZM2G416110 or GRMZM2G047800 or GRMZM2G416110 or GRMZM2G087323 or GRMZM2G416110 or GRMZM2G149272 or GRMZM2G416110 or GRMZM2G005107 or GRMZM2G416110 or GRMZM2G065171 or GRMZM2G416110 or GRMZM2G108338 or GRMZM2G416110 or GRMZM2G351023 or GRMZM2G416110 or GRMZM2G069523 or GRMZM2G416110 or GRMZM2G003692 or GRMZM2G416110 or GRMZM2G308463 or GRMZM2G416110 or GRMZM2G066840 or GRMZM2G416110 or GRMZM2G154007 or GRMZM2G416110 or GRMZM2G397055 or GRMZM2G416110 or GRMZM2G141799 or GRMZM2G416110 or ts2 or GRMZM2G416110 or GRMZM2G464885 or GRMZM2G416110 or GRMZM2G152981 or GRMZM2G416110 or GRMZM2G152975 or GRMZM2G416110 or GRMZM2G115442 or GRMZM2G416110 or adh1 or GRMZM2G416110 or GRMZM2G156739 or GRMZM2G099696 or GRMZM2G025243 or GRMZM2G099696 or GRMZM2G059361 or GRMZM2G099696 or GRMZM5G853065 or GRMZM2G099696 or GRMZM2G141256 or GRMZM2G099696 or GRMZM2G128577 or GRMZM2G099696 or GRMZM2G308351 or GRMZM2G099696 or GRMZM2G109743 or GRMZM2G099696 or GRMZM2G053958 or GRMZM2G099696 or GRMZM2G147191 or GRMZM2G099696 or GRMZM2G076981 or GRMZM2G099696 or GRMZM2G006119 or GRMZM2G099696 or GRMZM2G025885 or GRMZM2G099696 or GRMZM2G018037 or GRMZM2G099696 or GRMZM2G041694 or GRMZM2G099696 or sca1 or GRMZM2G099696 or gpm720 or GRMZM2G099696 or GRMZM2G043602 or GRMZM2G099696 or GRMZM2G128146 or GRMZM2G099696 or gl8 or GRMZM2G099696 or fdh1 or GRMZM2G099696 or adh2 or GRMZM2G099696 or GRMZM2G047800 or GRMZM2G099696 or GRMZM2G087323 or GRMZM2G099696 or GRMZM2G149272 or GRMZM2G099696 or GRMZM2G005107 or GRMZM2G099696 or GRMZM2G065171 or GRMZM2G099696 or GRMZM2G108338 or GRMZM2G099696 or GRMZM2G351023 or GRMZM2G099696 or GRMZM2G069523 or GRMZM2G099696 or GRMZM2G003692 or GRMZM2G099696 or GRMZM2G308463 or GRMZM2G099696 or GRMZM2G066840 or GRMZM2G099696 or GRMZM2G154007 or GRMZM2G099696 or GRMZM2G397055 or GRMZM2G099696 or GRMZM2G141799 or GRMZM2G099696 or ts2 or GRMZM2G099696 or GRMZM2G464885 or GRMZM2G099696 or GRMZM2G152981 or GRMZM2G099696 or GRMZM2G152975 or GRMZM2G099696 or GRMZM2G115442 or GRMZM2G099696 or adh1 or GRMZM2G099696 or GRMZM2G156739 or GRMZM2G025243 or GRMZM2G059361 or GRMZM2G025243 or GRMZM5G853065 or GRMZM2G025243 or GRMZM2G141256 or GRMZM2G025243 or GRMZM2G128577 or GRMZM2G025243 or GRMZM2G308351 or GRMZM2G025243 or GRMZM2G109743 or GRMZM2G025243 or GRMZM2G053958 or GRMZM2G025243 or GRMZM2G147191 or GRMZM2G025243 or GRMZM2G076981 or GRMZM2G025243 or GRMZM2G006119 or GRMZM2G025243 or GRMZM2G025885 or GRMZM2G025243 or GRMZM2G018037 or GRMZM2G025243 or GRMZM2G041694 or GRMZM2G025243 or sca1 or GRMZM2G025243 or gpm720 or GRMZM2G025243 or GRMZM2G043602 or GRMZM2G025243 or GRMZM2G128146 or GRMZM2G025243 or gl8 or GRMZM2G025243 or fdh1 or GRMZM2G025243 or adh2 or GRMZM2G025243 or GRMZM2G047800 or GRMZM2G025243 or GRMZM2G087323 or GRMZM2G025243 or GRMZM2G149272 or GRMZM2G025243 or GRMZM2G005107 or GRMZM2G025243 or GRMZM2G065171 or GRMZM2G025243 or GRMZM2G108338 or GRMZM2G025243 or GRMZM2G351023 or GRMZM2G025243 or GRMZM2G069523 or GRMZM2G025243 or GRMZM2G003692 or GRMZM2G025243 or GRMZM2G308463 or GRMZM2G025243 or GRMZM2G066840 or GRMZM2G025243 or GRMZM2G154007 or GRMZM2G025243 or GRMZM2G397055 or GRMZM2G025243 or GRMZM2G141799 or GRMZM2G025243 or ts2 or GRMZM2G025243 or GRMZM2G464885 or GRMZM2G025243 or GRMZM2G152981 or GRMZM2G025243 or GRMZM2G152975 or GRMZM2G025243 or GRMZM2G115442 or GRMZM2G025243 or adh1 or GRMZM2G025243 or GRMZM2G156739 or GRMZM2G059361 or GRMZM5G853065 or GRMZM2G059361 or GRMZM2G141256 or GRMZM2G059361 or GRMZM2G128577 or GRMZM2G059361 or GRMZM2G308351 or GRMZM2G059361 or GRMZM2G109743 or GRMZM2G059361 or GRMZM2G053958 or GRMZM2G059361 or GRMZM2G147191 or GRMZM2G059361 or GRMZM2G076981 or GRMZM2G059361 or GRMZM2G006119 or GRMZM2G059361 or GRMZM2G025885 or GRMZM2G059361 or GRMZM2G018037 or GRMZM2G059361 or GRMZM2G041694 or GRMZM2G059361 or sca1 or GRMZM2G059361 or gpm720 or GRMZM2G059361 or GRMZM2G043602 or GRMZM2G059361 or GRMZM2G128146 or GRMZM2G059361 or gl8 or GRMZM2G059361 or fdh1 or GRMZM2G059361 or adh2 or GRMZM2G059361 or GRMZM2G047800 or GRMZM2G059361 or GRMZM2G087323 or GRMZM2G059361 or GRMZM2G149272 or GRMZM2G059361 or GRMZM2G005107 or GRMZM2G059361 or GRMZM2G065171 or GRMZM2G059361 or GRMZM2G108338 or GRMZM2G059361 or GRMZM2G351023 or GRMZM2G059361 or GRMZM2G069523 or GRMZM2G059361 or GRMZM2G003692 or GRMZM2G059361 or GRMZM2G308463 or GRMZM2G059361 or GRMZM2G066840 or GRMZM2G059361 or GRMZM2G154007 or GRMZM2G059361 or GRMZM2G397055 or GRMZM2G059361 or GRMZM2G141799 or GRMZM2G059361 or ts2 or GRMZM2G059361 or GRMZM2G464885 or GRMZM2G059361 or GRMZM2G152981 or GRMZM2G059361 or GRMZM2G152975 or GRMZM2G059361 or GRMZM2G115442 or GRMZM2G059361 or adh1 or GRMZM2G059361 or GRMZM2G156739 or GRMZM5G853065 or GRMZM2G141256 or GRMZM5G853065 or GRMZM2G128577 or GRMZM5G853065 or GRMZM2G308351 or GRMZM5G853065 or GRMZM2G109743 or GRMZM5G853065 or GRMZM2G053958 or GRMZM5G853065 or GRMZM2G147191 or GRMZM5G853065 or GRMZM2G076981 or GRMZM5G853065 or GRMZM2G006119 or GRMZM5G853065 or GRMZM2G025885 or

(continued) GRMZM5G853065 or GRMZM2G018037 or GRMZM5G853065 or GRMZM2G041694 or GRMZM5G853065 or sca1 or GRMZM5G853065 or gpm720 or GRMZM5G853065 or GRMZM2G043602 or GRMZM5G853065 or GRMZM2G128146 or GRMZM5G853065 or gl8 or GRMZM5G853065 or fdh1 or GRMZM5G853065 or adh2 or GRMZM5G853065 or GRMZM2G047800 or GRMZM5G853065 or GRMZM2G087323 or GRMZM5G853065 or GRMZM2G149272 or GRMZM5G853065 or GRMZM2G005107 or GRMZM5G853065 or GRMZM2G065171 or GRMZM5G853065 or GRMZM2G108338 or GRMZM5G853065 or GRMZM2G351023 or GRMZM5G853065 or GRMZM2G069523 or GRMZM5G853065 or GRMZM2G003692 or GRMZM5G853065 or GRMZM2G308463 or GRMZM5G853065 or GRMZM2G066840 or GRMZM5G853065 or GRMZM2G154007 or GRMZM5G853065 or GRMZM2G397055 or GRMZM5G853065 or GRMZM2G141799 or GRMZM5G853065 or ts2 or GRMZM5G853065 or GRMZM2G464885 or GRMZM5G853065 or GRMZM2G152981 or GRMZM5G853065 or GRMZM2G152975 or GRMZM5G853065 or GRMZM2G115442 or GRMZM5G853065 or adh1 or GRMZM5G853065 or GRMZM2G156739 or GRMZM2G141256 or GRMZM2G128577 or GRMZM2G141256 or GRMZM2G308351 or GRMZM2G141256 or GRMZM2G109743 or GRMZM2G141256 or GRMZM2G053958 or GRMZM2G141256 or GRMZM2G147191 or GRMZM2G141256 or GRMZM2G076981 or GRMZM2G141256 or GRMZM2G006119 or GRMZM2G141256 or GRMZM2G025885 or GRMZM2G141256 or GRMZM2G018037 or GRMZM2G141256 or GRMZM2G041694 or GRMZM2G141256 or sca1 or GRMZM2G141256 or gpm720 or GRMZM2G141256 or GRMZM2G043602 or GRMZM2G141256 or GRMZM2G128146 or GRMZM2G141256 or gl8 or GRMZM2G141256 or fdh1 or GRMZM2G141256 or adh2 or GRMZM2G141256 or GRMZM2G047800 or GRMZM2G141256 or GRMZM2G087323 or GRMZM2G141256 or GRMZM2G149272 or GRMZM2G141256 or GRMZM2G005107 or GRMZM2G141256 or GRMZM2G065171 or GRMZM2G141256 or GRMZM2G108338 or GRMZM2G141256 or GRMZM2G351023 or GRMZM2G141256 or GRMZM2G069523 or GRMZM2G141256 or GRMZM2G003692 or GRMZM2G141256 or GRMZM2G308463 or GRMZM2G141256 or GRMZM2G066840 or GRMZM2G141256 or GRMZM2G154007 or GRMZM2G141256 or GRMZM2G397055 or GRMZM2G141256 or GRMZM2G141799 or GRMZM2G141256 or ts2 or GRMZM2G141256
Subsystem: (+)-camphor degradation